Gut microbiome atlas model msp_0586: Vitamin B6 metabolism
Organism: [Clostridium] sp. CAG:343 (metagenomic species pangenome msp_0586)
3 reactions.
The model file names no subsystems; reactions are grouped by the subsystem or pathway that their identifiers have in BiGG, VMH, KEGG or MetaCyc, so a group may be only a fragment of its pathway.

1. ATP:pyridoxal 5'-phosphotransferase (rxn00124), EC 2.7.1.35
   ATP + Pyridoxal → ADP + Pyridoxal phosphate  (cytosol)

2. NAD-dependent threonine 4-phosphate dehydrogenase (rxn03951), EC 1.1.1.262
   NAD + 4-(Phosphonooxy)-threonine ⇌ NADH + H+ + 2-Amino-3-oxo-4-phosphonooxybutyrate  (cytosol)

3. rxn05116
   H+ + 2-Amino-3-oxo-4-phosphonooxybutyrate → CO2 + 3-Amino-2-oxopropyl phosphate  (cytosol)